One subsystem of 210007.7 (emmamglass/PATHGENN), a genome-scale metabolic model of Streptococcus mutans UA159: 5 reactions and 9 genes.
The model file names no subsystems; reactions are grouped by the subsystem or pathway that their identifiers have in BiGG, VMH, KEGG or MetaCyc, so a group may be only a fragment of its pathway.
The model names genes by KEGG entries, such as tdf:H9L22_16180. These are probably homologs, not this organism's own genes.

- 2-Phosphoglycolate + H2O -> Phosphate + Glycolate in the cytosol. Phosphoglycolate Phosphatase, Glyoxysomal (EC 3.1.3.18), encoded by tdf:H9L22_16180 or smu:SMU_1254 or stc:str0217 or smul:SMUL_2631.
- 10-Formyltetrahydrofolate + H2O <-> Formate + H+ + Tetrahydrofolate in the cytosol. Formyltetrahydrofolate Hydrolase (EC 3.5.1.10), encoded by fll:EI427_07320.
- NAD + Glycine + Tetrahydrofolate <-> NADH + CO2 + NH3 + 5-10-Methylenetetrahydrofolate in the cytosol. Aminomethyltransferase (EC 1.4.4.2, 1.8.1.4, 2.1.2.10), encoded by smu:SMU_130 or smu:SMU_1424.
- Ethylmalonyl-CoA <-> (2R)-ethylmalonyl-CoA in the cytosol. (2S)-ethylmalonyl-CoA epimerase (EC 5.1.99.1), encoded by atm:ANT_02700.
- Oxalate + H+ -> CO2 + Formate in the cytosol. Oxalate Decarboxylase (EC 4.1.1.2), encoded by smu:SMU_139.

Genes: tdf:H9L22_16180, smu:SMU_1254, stc:str0217, smul:SMUL_2631, fll:EI427_07320, smu:SMU_130, smu:SMU_1424, atm:ANT_02700, smu:SMU_139

Subsystem: Glyoxylate and dicarboxylate metabolism